One subsystem of KBase model GCF_001442785.1, a genome-scale metabolic model of Lysobacter capsici: 20 reactions and 13 genes.
The model file names no subsystems; reactions are grouped by the subsystem or pathway that their identifiers have in BiGG, VMH, KEGG or MetaCyc, so a group may be only a fragment of its pathway.

1. Cob(1)alamin transport via ABC system, EC 3.6.3.33
   H2O [cytosol] + ATP [cytosol] + Cbl [extracellular space] → ADP [cytosol] + Phosphate [cytosol] + H+ [cytosol] + Cbl [cytosol]
   Genes: LC55x_RS01380 and LC55x_RS03645 and LC55x_RS21190 and LC55x_RS18845

2. D-glucosamine transport via PEP:Pyr PTS
   Phosphoenolpyruvate [cytosol] + GLUM [extracellular space] ⇌ Pyruvate [cytosol] + D-Glucosamine phosphate [cytosol]
   Genes: LC55x_RS05835

3. D-fructose transport via PEP:Pyr PTS
   Phosphoenolpyruvate [cytosol] + D-Fructose [extracellular space] ⇌ Pyruvate [cytosol] + D-fructose-1-phosphate [cytosol]
   Genes: LC55x_RS05835

4. mannitol transport via PEP:Pyr PTS
   Phosphoenolpyruvate [cytosol] + D-Mannitol [extracellular space] ⇌ Pyruvate [cytosol] + D-mannitol-1-phosphate [cytosol]
   Genes: LC55x_RS05835

5. maltose transport via PEP:Pyr PTS
   Phosphoenolpyruvate [cytosol] + Maltose [extracellular space] ⇌ Pyruvate [cytosol] + maltose-6-phosphate [cytosol]
   Genes: LC55x_RS05835

6. sucrose transport via PEP:Pyr PTS
   Phosphoenolpyruvate [cytosol] + Sucrose [extracellular space] ⇌ Pyruvate [cytosol] + 6-Phosphosucrose [cytosol]
   Genes: LC55x_RS05835

7. Galactitol transport via PEP:Pyr PTS
   Phosphoenolpyruvate [cytosol] + Dulcose [extracellular space] ⇌ Pyruvate [cytosol] + Galactitol 1-phosphate [cytosol]
   Genes: LC55x_RS05835

8. N-Acetyl-D-glucosamine transport via PEP:Pyr PTS
   Phosphoenolpyruvate [cytosol] + N-Acetyl-D-glucosamine [extracellular space] ⇌ Pyruvate [cytosol] + N-Acetyl-D-glucosamine 6-phosphate [cytosol]
   Genes: LC55x_RS05835

9. arbutin transport via PEP:Pyr PTS
   Phosphoenolpyruvate [cytosol] + Ursin [extracellular space] ⇌ Pyruvate [cytosol] + Arbutin-6P [cytosol]
   Genes: LC55x_RS05835

10. D-sorbitol transport via PEP:Pyr PTS
   Phosphoenolpyruvate [cytosol] + Sorbitol [extracellular space] ⇌ Pyruvate [cytosol] + Sorbitol 6-phosphate [cytosol]
   Genes: LC55x_RS05835

11. D-mannose transport via PEP:Pyr PTS
   Phosphoenolpyruvate [cytosol] + D-Mannose [extracellular space] ⇌ Pyruvate [cytosol] + D-mannose-6-phosphate [cytosol]
   Genes: LC55x_RS05845 and LC55x_RS05835

12. D-glucose transport via PEP:Pyr PTS
   D-Glucose [extracellular space] + Phosphoenolpyruvate [cytosol] ⇌ Pyruvate [cytosol] + D-glucose-6-phosphate [cytosol]
   Genes: LC55x_RS05835

13. trehalose transport via PEP:Pyr PTS
   Phosphoenolpyruvate [cytosol] + TRHL [extracellular space] ⇌ Pyruvate [cytosol] + Trehalose 6-phosphate [cytosol]
   Genes: LC55x_RS05835

14. ATP phosphohydrolase (glycerol-3-phosphate-importing), EC 3.6.3.20, 7.6.2.j
   H2O [cytosol] + ATP [cytosol] + Glycerol-3-phosphate [extracellular space] → ADP [cytosol] + Phosphate [cytosol] + H+ [cytosol] + Glycerol-3-phosphate [cytosol]
   Genes: LC55x_RS13125

15. Na+/glutamate symport
   L-Glutamate [extracellular space] + Na+ [extracellular space] ⇌ L-Glutamate [cytosol] + Na+ [cytosol]
   Genes: LC55x_RS04655 and LC55x_RS16665

16. spermidine transport via ABC system, EC 3.6.3.31
   H2O [cytosol] + ATP [cytosol] + Spermidine [extracellular space] → ADP [cytosol] + Phosphate [cytosol] + H+ [cytosol] + Spermidine [cytosol]
   Genes: LC55x_RS11480 and LC55x_RS11490 and LC55x_RS11485

17. putrescine transport via ABC system, EC 3.6.3.31
   H2O [cytosol] + ATP [cytosol] + Putrescine [extracellular space] → ADP [cytosol] + Phosphate [cytosol] + H+ [cytosol] + Putrescine [cytosol]
   Genes: LC55x_RS11480 and LC55x_RS11490 and LC55x_RS11485

18. acetoacetate transport via proton symport
   H+ [extracellular space] + Acetoacetate [extracellular space] ⇌ H+ [cytosol] + Acetoacetate [cytosol]
   Genes: LC55x_RS23535

19. Butyrate transport via proton symport, reversible
   H+ [extracellular space] + Butyrate [extracellular space] ⇌ H+ [cytosol] + Butyrate [cytosol]
   Genes: LC55x_RS23535

20. manganese transport in via proton symport, EC 2.A.55.-.-
   Mn2+ [extracellular space] + H+ [extracellular space] → Mn2+ [cytosol] + H+ [cytosol]

Subsystem: Transport, Inner Membrane